One subsystem of 1235829.3 (emmamglass/Bacterial_Pathogens_GENRE_Database), a genome-scale metabolic model of Streptococcus pyogenes A20: 9 reactions and 10 genes.
The model file names no subsystems; reactions are grouped by the subsystem or pathway that their identifiers have in BiGG, VMH, KEGG or MetaCyc, so a group may be only a fragment of its pathway.
The model names genes by KEGG entries, such as sagp:V193_04415. These are probably homologs, not this organism's own genes.

1. 5'-deoxy-5-fluorocytidine aminohydrolase, EC 3.5.4.5
   5'-Deoxy-5-fluorocytidine + H2O + H+ <=> Doxifluridine + NH3  (cytosol)
   Genes: sagp:V193_04415 or spz:M5005_Spy0943

2. ATP:5-fluorodeoxyuridine 5'-phosphotransferase, EC 2.7.1.21
   Floxuridine + ATP <=> 5-Fluorodeoxyuridine monophosphate + ADP + H+  (cytosol)
   Genes: spy:SPy_1140

3. 6-Methylthiopurine 5'-Monophosphate Ribonucleotide:Diphosphate Phospho-D-Ribosyltransferase, EC 2.4.2.8
   6-Methylmercaptopurine + PRPP <=> 6-Methylthioinosine-5'-monophosphate + PPi + H+  (cytosol)
   Genes: spz:M5005_Spy0012

4. 6-Thioinosine 5'-Monophosphate:Diphosphate Phospho-D-Ribosyltransferase, EC 2.4.2.8
   Mercaptopurine + PRPP <=> 6-Thioinosine 5'-monophosphate + PPi + H+  (cytosol)
   Genes: spz:M5005_Spy0012

5. 6-thioinosine 5'-monophosphate:NAD+ oxidoreductase, EC 1.1.1.205
   H2O + NAD + 6-Thioinosine 5'-monophosphate <=> 6-Thioxanthine 5'-monophosphate + NADH + H+  (cytosol)
   Genes: spy:SPy_2206 or hwa:HQ_2382A

6. 6-Thioxanthine 5'-Monophosphate:L-Glutamine Amido-Ligase (Amp-Forming), EC 6.3.5.2
   6-Thioxanthine 5'-monophosphate + H2O + ATP + L-Glutamine <=> 6-Thioguanosine monophosphate + PPi + AMP + L-Glutamate + 3 H+  (cytosol)
   Genes: spy:SPy_1204

7. 6-Thioguanosine Monophosphate:Diphosphate Phospho-D-Ribosyltransferase, EC 2.4.2.8
   Thioguanine + PRPP <=> PPi + H+ + 6-Thioguanosine monophosphate  (cytosol)
   Genes: spz:M5005_Spy0012

8. 5-fluorouridine:phosphate alpha-D-ribosyltransferase, EC 2.4.2.3
   5-FU + Ribose 1-phosphate => 5-Fluorouridine + Phosphate  (cytosol)
   Genes: spy:SPy_1869 or psyt:DSAG12_03462

9. ATP:5-fluorouridine 5'-phosphotransferase, EC 2.7.1.48
   5-Fluorouridine + ATP <=> 5-Fluorouridine monophosphate + ADP + H+  (cytosol)
   Genes: spy:SPy_1368

Genes: spy:SPy_1368, spy:SPy_1204, sagp:V193_04415, spz:M5005_Spy0943, spy:SPy_1140, spz:M5005_Spy0012, spy:SPy_1869, psyt:DSAG12_03462, spy:SPy_2206, hwa:HQ_2382A

Subsystem: Drug metabolism - other enzymes